One subsystem of C_beijerinckii_13821 (DriesClose/Validation-PaRMMoSaHN), a genome-scale metabolic model of an organism or community that the file does not name: 6 reactions and 2 genes.

reaction | equation | compartment | EC | gene rule | PMID
Dodecanoyl-[acyl-carrier-protein] hydrolase | H2O + Dodecanoyl-ACP -> H+ + ACP + ddca | cytosol | 3.1.2.21 | EGBHEG_07090 or EGBHEG_20760 | -
fatty-acyl-ACP hydrolase | H2O + Decanoyl-ACP -> H+ + ACP + Decanoate | cytosol | 3.1.2.14 | - | -
fatty-acyl-ACP hydrolase | H2O + Myristoyl-ACP -> H+ + ACP + Myristic acid | cytosol | 3.1.2.14 | - | -
fatty-acyl-ACP hydrolase | H2O + Octanoyl-ACP -> H+ + ACP + octanoate | cytosol | 3.1.2.14 | - | -
fatty-acyl-ACP hydrolase | H2O + Octadecanoyl-ACP -> H+ + ACP + ocdca | cytosol | 3.1.2.14 | - | -
RXN-9548 | H2O + Stearoyl-[acyl-carrier protein] -> H+ + ACP + ocdca | cytosol | 3.1.2.14 | - | -

Subsystem: palmitoleate biosynthesis II (plants and bacteria)